1807756.0 (lanl/friendlyNets): Exchange and demand reactions
Organism: Bacteroidales bacterium H8
100 reactions.

Boundary reactions, extracellular space, both ways: H+; Adenosine; Fumarate; Succinate; L-alanylglycine; Deoxyuridine; ala-L-Thr-L; PPi; ala-L-glu-L; Salicin; Cbl; Inosine; GLUM; D-Fructose; Glycerol-3-phosphate; Cytidine; L-Leucine; Thymidine; L-Arabinose; D-Mannitol; chromate; Cys-Gly; NH3; L-Arginine; Ornithine; Maltose; K+; Nicotinamide ribonucleotide; Glycerol; Gly-Met; Phosphate; Deoxyadenosine; Zn2+; Uridine; ala-L-asp-L; Deoxycytidine; Sucrose; Dulcose; Gly-Phe; Xylose; N-Acetyl-D-glucosamine; Gly-Cys; Ursin; Deoxyguanosine; Gly-Gln; Deoxyinosine; Sorbitol; Vitamin B12r; Galactose; Glycine; Na+; D-Mannose; Fe2+; Thyminose; Gly-Tyr; Cl-; Ala-Leu; gly-asp-L; D-Glucose; TRHL; D-Ribose; gly-pro-L; Sulfate; Gly-Leu; L-Isoleucine; BIOT; Vitamin B12; gly-glu-L; Ala-Gln; met-L-ala-L; L-Valine; gly-asn-L; Ala-His; L-Rhamnose; Calomide; Ala-Ala; Oxalate; Formate; H2O; Mg; fe3; O2; CO2.

Boundary reactions, cytosol, leaves the system: Biomass; glycogen(n-1); S-Adenosyl-4-methylthio-2-oxobutanoate.

Boundary reactions, extracellular space, enters the system: Mn2+; Folate; Myristic acid; L-Tryptophan; Thiamine phosphate; Cu2+; Co2+; Ca2+; CoA; 8-Amino-7-oxononanoate; Heme; ddca; 1,2-Diacyl-sn-glycerol dioctadecanoyl.

Boundary reactions, extracellular space, leaves the system: 7-8-Diaminononanoate.